KBase model GCF_001922025.1: Phenylalanine metabolism
Organism: Lentilactobacillus parabuchneri
4 reactions and 6 genes.
The model file names no subsystems; reactions are grouped by the subsystem or pathway that their identifiers have in BiGG, VMH, KEGG or MetaCyc, so a group may be only a fragment of its pathway.

- H2O + H+ + 2-Phenylacetamide <=> NH3 + PACT in the cytosol. 2-phenylacetamide amidohydrolase (EC 3.5.1.4), encoded by FAM21731_RS05750.
- NAD + CoA + Acetaldehyde <=> NADH + Acetyl-CoA + H+ in the cytosol. acetaldehyde:NAD+ oxidoreductase (CoA-acetylating) (EC 1.2.1.10), encoded by FAM21731_RS06020.
- NAD + 4 H+ + (3S)-3-Hydroxyadipyl-CoA <=> NADH + 3-Oxoadipyl-CoA in the cytosol. (S)-3-hydroxyacyl-CoA:NAD+ oxidoreductase (EC 1.1.1.157, 1.1.1.35), encoded by FAM21731_RS04800 and FAM21731_RS09345 and FAM21731_RS05335.
- 2-Oxoglutarate + L-Phenylalanine <=> L-Glutamate + Phenylpyruvate in the cytosol. L-Phenylalanine:2-oxoglutarate aminotransferase (EC 2.6.1.1, 2.6.1.5, 2.6.1.57), encoded by FAM21731_RS00965.